Valine, leucine and isoleucine metabolism in Saccharomyces cerevisiae S288C
Subsystem of The Consensus Genome-Scale Metabolic Model of Yeast (hongzhonglu/digital_cell_course), a genome-scale metabolic model of Saccharomyces cerevisiae S288C. It holds 22 reactions and 11 genes.

- 2-oxobutanoate + H+ + pyruvate -> (S)-2-acetyl-2-hydroxybutanoate + carbon dioxide in the mitochondrion. 2-aceto-2-hydroxybutanoate synthase (EC 2.2.1.6), encoded by (ILV6 and ILV2) or ILV2. PMID 8972574.
- (S)-2-acetyl-2-hydroxybutanoate + H+ + NADPH -> (2R,3R)-2,3-dihydroxy-3-methylpentanoate + NADP(+) in the mitochondrion. ketol-acid reductoisomerase (2-aceto-2-hydroxybutanoate) (EC 1.1.1.86), encoded by ILV5. PMID 3027658.
- (2R,3R)-2,3-dihydroxy-3-methylpentanoate -> (S)-3-methyl-2-oxopentanoate + H2O in the mitochondrion. dihydroxy-acid dehydratase (2,3-dihydroxy-3-methylpentanoate) (EC 4.2.1.9), encoded by ILV3. PMID 14576278.
- 2-oxoglutarate + L-isoleucine <-> (S)-3-methyl-2-oxopentanoate + L-glutamate in the mitochondrion. isoleucine transaminase (EC 2.6.1.42), encoded by BAT1. PMID 8798704.
- 2-oxoglutarate + L-leucine <-> 4-methyl-2-oxopentanoate + L-glutamate in the mitochondrion. leucine transaminase (EC 2.6.1.42), encoded by BAT1. PMID 8798704.
- 2-oxoglutarate + L-valine <-> 3-methyl-2-oxobutanoate + L-glutamate in the mitochondrion. valine transaminase, mitochondiral (EC 2.6.1.42), encoded by BAT1. PMID 9748245.
- 3-methyl-2-oxobutanoate + acetyl-CoA + H2O -> 2-isopropylmalate + coenzyme A + H+ in the mitochondrion. 2-isopropylmalate synthase (EC 2.3.3.13), encoded by LEU4. PMID 6090272.
- (2S)-2-isopropyl-3-oxosuccinate + H+ -> 4-methyl-2-oxopentanoate + carbon dioxide in the mitochondrion. 2-oxo-4-methyl-3-carboxypentanoate decarboxylation (EC 2.6.1.42), no gene assigned.
- (2R,3S)-3-isopropylmalate <-> 2-isopropylmaleic acid + H2O in the cytoplasm. 3-isopropylmalate dehydratase (EC 4.2.1.33), encoded by LEU1. PMID 3071717.
- 2-isopropylmaleic acid + H2O <-> 2-isopropylmalate in the cytoplasm. 2-isopropylmalate hydratase (EC 4.2.1.33), encoded by LEU1. PMID 3071717.
- (2R,3S)-3-isopropylmalate + NAD -> (2S)-2-isopropyl-3-oxosuccinate + H+ + NADH in the cytoplasm. 3-isopropylmalate dehydrogenase (EC 1.1.1.85), encoded by LEU2. PMID 6297759.
- (2S)-2-isopropyl-3-oxosuccinate + H+ -> 4-methyl-2-oxopentanoate + carbon dioxide in the cytoplasm. 2-oxo-4-methyl-3-carboxypentanoate decarboxylation (EC 2.6.1.42), no gene assigned.
- 2-oxoglutarate + L-leucine <-> 4-methyl-2-oxopentanoate + L-glutamate in the cytoplasm. leucine transaminase (EC 2.6.1.42), encoded by BAT2. PMID 9748245.
- 2-oxoglutarate + L-isoleucine <-> (S)-3-methyl-2-oxopentanoate + L-glutamate in the cytoplasm. isoleucine transaminase (EC 2.6.1.42), encoded by BAT2. PMID 8798704.
- 2-oxoglutarate + L-valine <-> 3-methyl-2-oxobutanoate + L-glutamate in the cytoplasm. valine transaminase (EC 2.6.1.42), encoded by BAT2. PMID 9748245.
- 3-methyl-2-oxobutanoate + acetyl-CoA + H2O -> 2-isopropylmalate + coenzyme A + H+ in the cytoplasm. 2-isopropylmalate synthase (EC 2.3.3.13), encoded by LEU4 or LEU9. PMID 6090272.
- H+ + 2 pyruvate -> 2-acetyllactic acid + carbon dioxide in the mitochondrion. acetolactate synthase (EC 2.2.1.6), encoded by (ILV6 and ILV2) or ILV2. PMID 8972574.
- 2-acetyllactic acid + H+ + NADPH -> (R)-2,3-dihydroxy-3-methylbutanoate + NADP(+) in the mitochondrion. acetohydroxy acid isomeroreductase (EC 1.1.1.86), encoded by ILV5. PMID 8972574.
- (R)-2,3-dihydroxy-3-methylbutanoate -> 3-methyl-2-oxobutanoate + H2O in the mitochondrion. dihydroxy-acid dehydratase (2,3-dihydroxy-3-methylbutanoate) (EC 4.2.1.9), encoded by ILV3. PMID 14576278.
- H2O + 3-hydroxy-2-methylpropanoyl-CoA -> coenzyme A + H+ + 3-hydroxy-2-methylpropanoate in the mitochondrion. 3-Hydroxy-2-methylpropanoyl-CoA hydrolase (EC 3.1.2.4), encoded by EHD3. added after new annotation (PR #142) | rxnDirection curated (PR #227)
- NAD + (2R,3S)-3-methylmalate -> 2-oxobutanoate + carbon dioxide + NADH in the cytoplasm. (2R,3S)-3-methylmalate:NAD+ oxidoreductase (EC 1.1.1.-, 1.1.1.85), no gene assigned. metabolites observed in metabolomics data (PR #156)
- H2O + 3-hydroxyisobutyryl-CoA <-> coenzyme A + H+ + 3-hydroxyisobutyrate in the mitochondrion. (S)-3-hydroxyisobutyryl-CoA hydrolase (EC 3.1.2.4), encoded by EHD3. New rxns from databases curation (PR #304)